Pentose and glucuronate interconversions in Bacteroides sp HPS0048
Subsystem of AGORA2 Bacteroides sp HPS0048, a genome-scale metabolic model of Bacteroides sp HPS0048, version 2.01. It holds 11 reactions and 11 genes.

reaction | equation | compartment | EC | gene rule | PMID
arabinose-5-phosphate isomerase | D-ribulose 5-phosphate(2-) ⇌ D-Arabinose 5-phosphate | cytosol | 5.3.1.13 | HMPREF1214_RS02965 | -
altronate hydrolase | D-Altronate → 2-Dehydro-3-deoxy-D-gluconate + H2O | cytosol | 4.2.1.7 | HMPREF1214_RS08710 | -
2-dehydro-3-deoxygluconokinase | 2-Dehydro-3-deoxy-D-gluconate + ATP → 2-Dehydro-3-deoxy-D-gluconate 6-phosphate + ADP + H+ | cytosol | 2.7.1.178, 2.7.1.45 | HMPREF1214_RS08720 or HMPREF1214_RS19045 | -
glucuronate isomerase (D-glucuronate) | D-glucuronate ⇌ D-Fructuronate | cytosol | 5.3.1.12 | HMPREF1214_RS11035 | -
Mannonate oxidoreductase | D-Mannonate + NAD+ ⇌ D-Fructuronate + H+ + NADH | cytosol | 1.1.1.57 | HMPREF1214_RS17215 | -
glucuronate isomerase (D-galacturonate) | D-Galacturonate ⇌ D-Tagaturonate | cytosol | 5.3.1.12 | HMPREF1214_RS11035 | -
tagaturonate reductase | D-Altronate + NAD+ ⇌ H+ + NADH + D-Tagaturonate | cytosol | 1.1.1.58 | HMPREF1214_RS11025 | -
D-mannonate hydrolyase | D-Mannonate → 2-Dehydro-3-deoxy-D-gluconate + H2O | cytosol | 4.2.1.8 | HMPREF1214_RS17220 | -
Rhamnulokinase | ATP + L-xylulose ⇌ ADP + H+ + L-Xylulose 1-phosphate | cytosol | 2.7.1.5 | HMPREF1214_RS05090 | -
UDPglucoseNAD+ oxidoreductase | H2O + 2 NAD+ + UDPglucose ⇌ 3 H+ + 2 NADH + UDP-D-glucuronate | cytosol | 1.1.1.22 | HMPREF1214_RS21285 | -
xylose isomerase | aldehydo-D-xylose ⇌ D-xylulose | cytosol | 5.3.1.5 | HMPREF1214_RS11205 | -

Genes: HMPREF1214_RS02965, HMPREF1214_RS08710, HMPREF1214_RS08720, HMPREF1214_RS19045, HMPREF1214_RS11035, HMPREF1214_RS17215, HMPREF1214_RS17220, HMPREF1214_RS05090, HMPREF1214_RS11025, HMPREF1214_RS21285, HMPREF1214_RS11205